De Novo Triacylglycerol Biosynthesis TG(8:0/16:0/i-13:0) (SMP0037242, PW038145)

Organism: Homo sapiens
Category: Metabolic

Description
A triglyceride (TG, triacylglycerol, TAG, or triacylglyceride) is an ester derived from glycerol and three fatty acids. Triglycerides are the main constituents of body fat in humans and other animals, as well as vegetable fat. They are also present in the blood to enable the bidirectional transference of adipose fat and blood glucose from the liver, and are a major component of human skin oils. (Wikipedia) De novo biosynthesis of triglycerides is also known as the phosphatidic acid pathway, and it is mainly associated with the liver and adipose tissue. All membrane-localized enzymes are coloured dark green in the image. First, dihydroxyacetone phosphate (or glycerone phosphate) from glycolysis is used by the cytosolic enzyme glycerol-3-phosphate dehydrogenase [NAD(+)] to synthesize sn-glycerol 3-phosphate. Second, the mitochondrial outer membrane enzyme glycerol-3-phosphate acyltransferase esterifies an acyl-group to the sn-1 position of sn-glycerol 3-phosphate to form 1-acyl-sn-glycerol 3-phosphate (lysophosphatidic acid or LPA). The next three steps are localized to the endoplasmic reticulum membrane. The enzyme 1-acyl-sn-glycerol-3-phosphate acyltransferase converts LPA into phosphatidic acid (1,2-diacyl-sn-glycerol 3-phosphate) by esterifying an acyl-group to the sn-2 position of the glycerol backbone. Next, magnesium-dependent phosphatidate phosphatase catalyzes the conversion of phosphatidic acid into diacylglycerol. Last, the enzyme diacylglycerol O-acyltransferase synthesizes triacylglycerol from diacylglycerol and a fatty acyl-CoA.

Reactions
1. NADH + Dihydroxyacetone phosphate + Hydrogen Ion => NAD + Glycerol 3-phosphate; catalyst: Glycerol-3-phosphate dehydrogenase [NAD(+)], cytoplasmic (GPD1)
2. Octanoyl-CoA + Glycerol 3-phosphate => Coenzyme A + LPA(8:0/0:0); catalyst: Glycerol-3-phosphate acyltransferase 1, mitochondrial (GPAM)
3. LPA(8:0/0:0) + Palmityl-CoA => Coenzyme A + PA(8:0/16:0); catalyst: 1-acyl-sn-glycerol-3-phosphate acyltransferase alpha (AGPAT1)
4. Water + PA(8:0/16:0) => DG(8:0/16:0/0:0) + Phosphate; catalyst: Phosphatidate phosphatase LPIN1 (LPIN1)
5. Isotridecanoyl-CoA + DG(8:0/16:0/0:0) => Coenzyme A + TG(8:0/16:0/i-13:0); catalyst: Diacylglycerol O-acyltransferase 1 (DGAT1)

Linked pathways
Glycolysis via Dihydroxyacetone phosphate

Proteins
Glycerol-3-phosphate acyltransferase 1, mitochondrial (GPAM, Q9HCL2); Glycerol-3-phosphate dehydrogenase [NAD(+)], cytoplasmic (GPD1, P21695); 1-acyl-sn-glycerol-3-phosphate acyltransferase alpha (AGPAT1, Q99943); Diacylglycerol O-acyltransferase 1 (DGAT1, O75907); Phosphatidate phosphatase LPIN1 (LPIN1, Q14693)

Metabolites
Coenzyme A; DG(8:0/16:0/0:0); Dihydroxyacetone phosphate; Glycerol 3-phosphate; Hydrogen Ion; Isotridecanoyl-CoA; LPA(8:0/0:0); NAD; NADH; Octanoyl-CoA; PA(8:0/16:0); Palmityl-CoA; Phosphate; TG(8:0/16:0/i-13:0); Water

References
PMID 18238778, PMID 21873652, PMID 16214399, PMID 8944226, PMID 24549054, PMID 7772607, PMID 14702039, PMID 17974005